Model Exported from COBRA Toolbox (emilpaulitz/PCM): MetaCyc:D-galactose degradation I (Leloir pathway)
Organism: an organism or community that the file does not name
5 reactions and 1 gene.

1. Phosphoglucomutase, EC 5.4.2.2
   beta-D-glucose 6-phosphate ⇌ Glucose 1-phosphate  (chloroplast)
   Genes: ATShahdara_5G50650

2. alpha-D-glucose 1,6-phosphomutase, EC 5.4.2.2
   2 H+, proton + Glucose 1-phosphate ⇌ D-Glucose 6-phosphate  (chloroplast)
   Genes: ATShahdara_5G50650

3. UDP-glucose:alpha-D-galactose-1-phosphate uridylyltransferase, EC 2.7.7.12
   UDP-Glucose + alpha-D-Galactose 1-phosphate ⇌ UDP-alpha-D-galactose + 2 H+, proton + Glucose 1-phosphate  (chloroplast)
   Note: Evidence and GPR from Uniprot or BRENDA

4. UDPG epimerase, EC 5.1.3.2
   UDP-Glucose ⇌ UDP-alpha-D-galactose  (chloroplast)

5. ATP:alpha-D-galactose 1-phosphotransferase, EC 2.7.1.6
   Adenosine 5-triphosphate + H+, proton + alpha-D-Galactose ⇌ Adenosine 5-diphosphate + alpha-D-Galactose 1-phosphate  (chloroplast)
   Note: Evidence and GPR from Uniprot or BRENDA